1921510.0 (lanl/friendlyNets): Fatty acid elongation
Organism: Tardibacter chloracetimidivorans
14 reactions and 32 genes.
The model file names no subsystems; reactions are grouped by the subsystem or pathway that their identifiers have in BiGG, VMH, KEGG or MetaCyc, so a group may be only a fragment of its pathway.

reaction | equation | compartment | EC | gene rule | PMID
Hexanoyl-CoA:acetyl-CoA C-acyltransferase | Hexanoyl-CoA + Acetyl-CoA <-> 3-Oxooctanoyl-CoA + CoA | cytosol | 2.3.1.16 | WP_072597516.1 or WP_072595602.1 or WP_072596244.1 or WP_072597670.1 or WP_072597694.1 or WP_072596932.1 or WP_072597590.1 or WP_072597700.1 or WP_072598501.1 | -
(S)-Hydroxydecanoyl-CoA hydro-lyase | (S)-Hydroxydecanoyl-CoA <-> (2E)-Decenoyl-CoA + H2O | cytosol | 4.2.1.17, 4.2.1.74 | WP_072598006.1 or WP_072596208.1 or WP_072597705.1 or WP_072597589.1 or WP_072597579.1 or WP_072598167.1 or WP_072598529.1 or WP_072596282.1 or WP_072596959.1 or WP_072597671.1 or WP_072596235.1 or WP_072596250.1 or WP_072596910.1 or WP_072596926.1 or WP_072596886.1 or WP_072597711.1 or WP_072596226.1 or WP_072598092.1 or WP_072597699.1 or WP_072597691.1 | -
(S)-3-Hydroxydodecanoyl-CoA hydro-lyase | (S)-3-Hydroxydodecanoyl-CoA <-> H2O + (2E)-Dodecenoyl-CoA | cytosol | 4.2.1.17, 4.2.1.74 | WP_072598006.1 or WP_072596208.1 or WP_072597705.1 or WP_072597589.1 or WP_072597579.1 or WP_072598167.1 or WP_072598529.1 or WP_072596282.1 or WP_072596959.1 or WP_072597671.1 or WP_072596235.1 or WP_072596250.1 or WP_072596910.1 or WP_072596926.1 or WP_072596886.1 or WP_072597711.1 or WP_072596226.1 or WP_072598092.1 or WP_072597699.1 or WP_072597691.1 | -
(S)-3-Hydroxyhexadecanoyl-CoA hydro-lyase | (S)-3-Hydroxyhexadecanoyl-CoA <-> (2E)-Hexadecenoyl-CoA + H2O | cytosol | 4.2.1.17, 4.2.1.74 | WP_072598006.1 or WP_072596208.1 or WP_072597705.1 or WP_072597589.1 or WP_072597579.1 or WP_072598167.1 or WP_072598529.1 or WP_072596282.1 or WP_072596959.1 or WP_072597671.1 or WP_072596235.1 or WP_072596250.1 or WP_072596910.1 or WP_072596926.1 or WP_072596886.1 or WP_072597711.1 or WP_072596226.1 or WP_072598092.1 or WP_072597699.1 or WP_072597691.1 | -
Octanoyl-CoA:acetyl-CoA C-acyltransferase | Acetyl-CoA + Octanoyl-CoA <-> 3-Oxodecanoyl-CoA + CoA | cytosol | 2.3.1.16 | WP_072597516.1 or WP_072595602.1 or WP_072596244.1 or WP_072597670.1 or WP_072597694.1 or WP_072596932.1 or WP_072597590.1 or WP_072597700.1 or WP_072598501.1 or WP_072597516.1 or WP_072595602.1 or WP_072596244.1 or WP_072597670.1 or WP_072597694.1 or WP_072596932.1 or WP_072597590.1 or WP_072597700.1 or WP_072598501.1 | -
myristoyl-CoA:acetylCoA C-myristoyltransferase | Acetyl-CoA + Myristoyl-CoA <-> 3-Oxopalmitoyl-CoA + CoA | cytosol | 2.3.1.155, 2.3.1.16 | WP_072597516.1 or WP_072595602.1 or WP_072596244.1 or WP_072597670.1 or WP_072597694.1 or WP_072596932.1 or WP_072597590.1 or WP_072597700.1 or WP_072598501.1 | -
(S)-Hydroxyoctanoyl-CoA hydro-lyase | (S)-Hydroxyoctanoyl-CoA <-> H2O + (2E)-Octenoyl-CoA | cytosol | 4.2.1.17, 4.2.1.74 | WP_072598006.1 or WP_072596208.1 or WP_072597705.1 or WP_072597589.1 or WP_072597579.1 or WP_072598167.1 or WP_072598529.1 or WP_072596282.1 or WP_072596959.1 or WP_072597671.1 or WP_072596235.1 or WP_072596250.1 or WP_072596910.1 or WP_072596926.1 or WP_072596886.1 or WP_072597711.1 or WP_072596226.1 or WP_072598092.1 or WP_072597699.1 or WP_072597691.1 | -
Decanoyl-CoA:acetyl-CoA C-acyltransferase | Acetyl-CoA + Decanoyl-CoA <-> 3-Oxododecanoyl-CoA + CoA | cytosol | 2.3.1.16 | WP_072597516.1 or WP_072595602.1 or WP_072596244.1 or WP_072597670.1 or WP_072597694.1 or WP_072596932.1 or WP_072597590.1 or WP_072597700.1 or WP_072598501.1 or WP_072597516.1 or WP_072595602.1 or WP_072596244.1 or WP_072597670.1 or WP_072597694.1 or WP_072596932.1 or WP_072597590.1 or WP_072597700.1 or WP_072598501.1 | -
(S)-Hydroxyhexanoyl-CoA:NAD+ oxidoreductase | (S)-Hydroxyhexanoyl-CoA + NAD <-> 3-Oxohexanoyl-CoA + NADH + H+ | cytosol | 1.1.1.211, 1.1.1.35 | WP_072597589.1 | -
butanoyl-CoA:acetyl-CoA C-butanoyltransferase | Acetyl-CoA + Butyryl-CoA <-> CoA + 3-Oxohexanoyl-CoA | cytosol | 2.3.1.16, 2.3.1.9 | WP_072597516.1 or WP_072595602.1 or WP_072596244.1 or WP_072597670.1 or WP_072597694.1 or WP_072596932.1 or WP_072597590.1 or WP_072597700.1 or WP_072598501.1 or WP_072596201.1 or WP_072598967.1 or WP_072597516.1 or WP_072595602.1 or WP_072596244.1 or WP_072597670.1 or WP_072597694.1 or WP_072596932.1 or WP_072597590.1 or WP_072597700.1 or WP_072598501.1 | -
Palmitoyl-CoA hydrolase | H2O + Palmitoyl-CoA -> CoA + H+ + Palmitate | cytosol | 3.1.2.2, 3.1.2.22 | WP_226998476.1 | -
(S)-3-Hydroxytetradecanoyl-CoA hydro-lyase | (S)-3-Hydroxytetradecanoyl-CoA <-> H2O + (2E)-Tetradecenoyl-CoA | cytosol | 4.2.1.17, 4.2.1.74 | WP_072598006.1 or WP_072596208.1 or WP_072597705.1 or WP_072597589.1 or WP_072597579.1 or WP_072598167.1 or WP_072598529.1 or WP_072596282.1 or WP_072596959.1 or WP_072597671.1 or WP_072596235.1 or WP_072596250.1 or WP_072596910.1 or WP_072596926.1 or WP_072596886.1 or WP_072597711.1 or WP_072596226.1 or WP_072598092.1 or WP_072597699.1 or WP_072597691.1 | -
(S)-Hydroxyhexanoyl-CoA hydro-lyase | (S)-Hydroxyhexanoyl-CoA <-> H2O + (2E)-Hexenoyl-CoA | cytosol | 4.2.1.-, 4.2.1.17, 4.2.1.74 | WP_072598006.1 or WP_072596208.1 or WP_072597705.1 or WP_072597589.1 or WP_072597579.1 or WP_072598167.1 or WP_072598529.1 or WP_072596282.1 or WP_072596959.1 or WP_072597671.1 or WP_072596235.1 or WP_072596250.1 or WP_072596910.1 or WP_072596926.1 or WP_072596886.1 or WP_072597711.1 or WP_072596226.1 or WP_072598092.1 or WP_072597699.1 or WP_072597691.1 | -
Lauroyl-CoA:acetyl-CoA C-acyltransferase | Acetyl-CoA + Lauroyl-CoA <-> 3-Oxotetradecanoyl-CoA + CoA | cytosol | 2.3.1.16 | WP_072597516.1 or WP_072595602.1 or WP_072596244.1 or WP_072597670.1 or WP_072597694.1 or WP_072596932.1 or WP_072597590.1 or WP_072597700.1 or WP_072598501.1 or WP_072597516.1 or WP_072595602.1 or WP_072596244.1 or WP_072597670.1 or WP_072597694.1 or WP_072596932.1 or WP_072597590.1 or WP_072597700.1 or WP_072598501.1 | -